1610491.6 (emmamglass/ProbioticsAndWomensHealth): D-Glutamine and D-glutamate metabolism
Organism: Lampropedia cohaerens
4 reactions and 6 genes.
The model file names no subsystems; reactions are grouped by the subsystem or pathway that their identifiers have in BiGG, VMH, KEGG or MetaCyc, so a group may be only a fragment of its pathway.
Gene identifiers with a prefix, such as vei:Veis_4571, appear to be sequence matches in KEGG and can belong to other species.

1. UDP-N-acetylmuramate:L-alanine ligase (ADP-forming) (rxn02286_c), EC 6.3.2.8
   UDP-MurNAc + ATP + L-Alanine => ADP + Phosphate + H+ + UDP-N-acetylmuramoyl-L-alanine  (cytosol)
   Genes: vei:Veis_4571 or cig:E7741_06280

2. UDP-N-acetylmuramoyl-L-alanine:D-glutamate ligase(ADP-forming) (rxn02008_c), EC 6.3.2.9
   UDP-N-acetylmuramoyl-L-alanine + D-Glutamate + ATP => UDP-N-acetylmuramoyl-L-alanyl-D-glutamate + ADP + Phosphate + H+  (cytosol)
   Genes: rta:Rta_09680

3. D-Glutamine amidohydrolase (rxn01153_c), EC 3.5.1.2, 3.5.1.35, 3.5.1.38
   D-Glutamine + H2O => NH3 + D-Glutamate  (cytosol)
   Genes: hht:F506_08165 or cyi:CBM981_1353

4. Glutamate Racemase (rxn00193_c), EC 5.1.1.3
   L-Glutamate <=> D-Glutamate  (cytosol)
   Genes: vap:Vapar_2517

Genes: rta:Rta_09680, vei:Veis_4571, cig:E7741_06280, hht:F506_08165, cyi:CBM981_1353, vap:Vapar_2517